A KEGG organism pathway
Organism: Acinetobacter sp. LUNF3 (Prokaryotes > Bacteria > other Gammaproteobacteria > Acinetobacter)
Derived from the reference map by orthology, which does not show that the pathway is active here.
Only part of this genome's gene assignments is listed here.

Reactions:
- Glycine <=> L-Serine. 5,10-Methylenetetrahydrofolate + Glycine + H2O <=> Tetrahydrofolate + L-Serine (R00945, EC 2.1.2.1). Catalysed by glycine hydroxymethyltransferase: MN200_11095.

The pathway described above: Cyanoamino acid metabolism - Acinetobacter sp. LUNF3
KEGG pathway acif00460
Class: Metabolism > Metabolism of other amino acids
